One subsystem of output_orthofinder_from_HS (PaulineGHG/aucomana), a genome-scale metabolic model of an organism or community that the file does not name: 4 reactions and 3 genes.

- H+ + 2'-deoxycytidine + H2O -> 2'-deoxyuridine + ammonium in the cytosol. cytidine deaminase, encoded by EC042_2375.
- 2'-deoxyuridine + ATP -> H+ + dUMP + ADP in the cytosol. thymidine kinase, encoded by EC042_1293.
- a 5,10-methylenetetrahydrofolate + dUMP -> dTMP + a 7,8-dihydrofolate in the cytosol. thymidylate synthase, encoded by EC042_3024.
- thymidine + ATP -> H+ + dTMP + ADP in the cytosol. thymidine kinase, encoded by EC042_1293.

Genes: EC042_2375, EC042_1293, EC042_3024

Subsystem: pyrimidine deoxyribonucleosides salvage